Path2Models BMID000000141784: Butirosin and neomycin biosynthesis
Organism: Legionella pneumophila subsp. pneumophila ATCC 43290
1 reaction and 1 gene.
The model assigns no subsystems; reactions are grouped by the KEGG pathway of their KEGG reaction, so a group may be only a fragment of its pathway. Arrows are two-way because the pipeline did not curate directions.

- H(+) + beta-D-glucose 6-phosphate(2-) + ADP <=> ATP + D-glucopyranose in the intracellular. ATP:D-glucose 6-phosphotransferase (EC 2.7.1.1, 2.7.1.2), encoded by lp12_0422.